Nucleotide Salvage Pathway in Synechocystis sp. PCC 6803
Subsystem of Synechocystis sp. PCC 6803 (matthiaskoenig/cy3sbml), a genome-scale metabolic model of Synechocystis sp. PCC 6803. It holds 40 reactions and 24 genes.
The model file names no subsystems; reactions are grouped by the subsystem or pathway that their identifiers have in BiGG, VMH, KEGG or MetaCyc, so a group may be only a fragment of its pathway.

reaction | equation | compartment | EC | gene rule | PMID
DADK: deoxyadenylate kinase | dAMP + ATP <=> ADP + dADP | cytosol | 2.7.4.11, 2.7.4.13, 2.7.4.3 | adk | -
NDPK8: nucleoside-diphosphate kinase (ATP:dADP) | ATP + dADP <=> ADP + dATP | cytosol | 2.7.4.6 | ndkR | -
ADK1: adenylate kinase | ATP + AMP <=> 2 ADP | cytosol | 2.7.4.3 | adk | -
ADNCYC: adenylate cyclase | ATP => Diphosphate + cAMP | cytosol | 4.6.1.1 | sll1161 | -
ADPRDP: ADPribose diphosphatase | H2O + ADPribose => alpha-D-Ribose 5-phosphate + 2 H+ + AMP | cytosol | 3.6.1.13 | sll1054 or slr1134 | -
AMPN: AMP nucleosidase | H2O + AMP => alpha-D-Ribose 5-phosphate + Adenine | cytosol | 3.2.2.4 | - | -
ADPT: adenine phosphoribosyltransferase | 5-Phospho-alpha-D-ribose 1-diphosphate + Adenine => Diphosphate + AMP | cytosol | 2.4.2.7, 2.4.2.8 | apt | -
PUNP1: purine-nucleoside phosphorylase (Adenosine) | Phosphate + Adenosine <=> Adenine + alpha-D-Ribose 1-phosphate | cytosol | 2.4.2.1 | - | -
CSND: Cytosine deaminase | H2O + Cytosine + H+ => Uracil + Ammonium | cytosol | 3.5.4.1 | codA | -
UPPRT: uracil phosphoribosyltransferase | 5-Phospho-alpha-D-ribose 1-diphosphate + Uracil => Diphosphate + UMP | cytosol | 2.4.2.9 | upp or pyrR | -
UMPK: UMP kinase | UMP + ATP <=> UDP + ADP | cytosol | 2.7.4.14, 2.7.4.22, 2.7.4.4 | panC_kcy | -
CYTK1: cytidylate kinase (CMP) | ATP + CMP <=> CDP + ADP | cytosol | 2.7.4.14, 2.7.4.25 | panC_kcy | -
NDPK3: nucleoside-diphosphate kinase (ATP:CDP) | CDP + ATP <=> CTP + ADP | cytosol | 2.7.4.6 | ndkR | -
NTPP4: Nucleoside triphosphate pyrophosphorylase (ctp) | H2O + CTP => Diphosphate + H+ + CMP | cytosol | 3.6.1.65, 3.6.1.8, 3.6.1.9 | sll1005 | -
PYK4: pyruvate kinase(4) | Phosphoenolpyruvate + H+ + CDP => Pyruvate + CTP | cytosol | 2.7.1.40 | pykF or pykF | -
RNDR3: ribonucleoside-diphosphate reductase (CDP) | CDP + Reduced thioredoxin => H2O + dCDP + Oxidized thioredoxin | cytosol | 1.17.4.1 | nrdA and slr0591 | -
NDPK7: nucleoside-diphosphate kinase (ATP:dCDP) | dCDP + ATP <=> dCTP + ADP | cytosol | 2.7.4.6 | ndkR | -
DCTPD: dCTP deaminase | H2O + dCTP + H+ => dUTP + Ammonium | cytosol | 3.5.4.13 | sll1258 | -
NDPK6: nucleoside-diphosphate kinase (ATP:dUDP) | dUDP + ATP <=> dUTP + ADP | cytosol | 2.7.4.6 | ndkR | -
GUACYC: guanylate cyclase | GTP => Diphosphate + 3',5'-Cyclic GMP | cytosol | 4.6.1.1, 4.6.1.2 | cyaA or cyaA | -
NDPK1: nucleoside-diphosphate kinase (ATP:GDP) | ATP + GDP <=> ADP + GTP | cytosol | 2.7.4.6 | ndkR | -
NDPK2: nucleoside-diphosphate kinase (ATP:UDP) | UDP + ATP <=> UTP + ADP | cytosol | 2.7.4.6 | ndkR | -
NTPP8: Nucleoside triphosphate pyrophosphorylase (utp) | H2O + UTP => Diphosphate + UMP + H+ | cytosol | 3.6.1.8, 3.6.1.9 | sll1005 | -
NNATr: nicotinate-nucleotide adenylyltransferase | Nicotinate D-ribonucleotide + H+ + ATP <=> Diphosphate + Deamino-NAD+ | cytosol | 2.7.7.1, 2.7.7.18 | slr0787 or sll1916 | -
PYK2: pyruvate kinase(2) | UDP + Phosphoenolpyruvate + H+ => UTP + Pyruvate | cytosol | 2.7.1.40 | pykF or pykF | -
PYK3: pyruvate kinase(3) | Phosphoenolpyruvate + H+ + GDP => Pyruvate + GTP | cytosol | 2.7.1.40 | pykF or pykF | -
RNDR1: ribonucleoside-diphosphate reductase (ADP) | Reduced thioredoxin + ADP => H2O + Oxidized thioredoxin + dADP | cytosol | 1.17.4.1 | nrdA and slr0591 | -
RNDR2: ribonucleoside-diphosphate reductase (GDP) | Reduced thioredoxin + GDP => H2O + Oxidized thioredoxin + dGDP | cytosol | 1.17.4.1 | nrdA and slr0591 | -
NDPK5: nucleoside-diphosphate kinase (ATP:dGDP) | ATP + dGDP <=> ADP + dGTP | cytosol | 2.7.4.6 | ndkR | -
NTPTP1: Nucleoside triphosphate tripolyhydrolase | H2O + dGTP => Deoxyguanosine + Inorganic triphosphate | cytosol | 3.1.5.1 | dgt | -
RNDR4: ribonucleoside-diphosphate reductase (UDP) | UDP + Reduced thioredoxin => H2O + dUDP + Oxidized thioredoxin | cytosol | 1.17.4.1 | nrdA and slr0591 | -
URIDK2r: uridylate kinase (dUMP) | dUMP + ATP <=> dUDP + ADP | cytosol | 2.7.4.13, 2.7.4.4, 2.7.4.9 | slr0379 | -
TMDK1: thymidine kinase (ATP:thymidine) | Thymidine + ATP => H+ + ADP + dTMP | cytosol | 2.7.1.145, 2.7.1.21 | slr0379 | -
DTMPK: dTMP kinase | ATP + dTMP <=> dTDP + ADP | cytosol | 2.7.4.12, 2.7.4.13, 2.7.4.9 | slr0379 | -
NDPK4: nucleoside-diphosphate kinase (ATP:dTDP) | dTDP + ATP <=> dTTP + ADP | cytosol | 2.7.4.6 | ndkR | -
TMDS: thymidylate synthase | dUMP + 5,10-Methylenetetrahydrofolate => dTMP + 7,8-Dihydrofolate | cytosol | 2.1.1.45 | sll1635 | -
NTD4: 5'-nucleotidase (CMP) | H2O + CMP => Phosphate + Cytidine | cytosol | 3.1.3.5, 3.1.3.91 | sll1108 or sll1459 | -
NTPP2: Nucleoside triphosphate pyrophosphorylase (gtp) | H2O + GTP => Diphosphate + GMP + H+ | cytosol | 3.6.1.-, 3.6.1.8, 3.6.1.9 | sll1005 | -
GK1: guanylate kinase (GMP:ATP) | GMP + ATP <=> ADP + GDP | cytosol | 2.7.4.8 | gmk | -
NTD7: 5'-nucleotidase (AMP) | H2O + AMP => Phosphate + Adenosine | cytosol | 3.1.3.5 | sll1108 or sll1459 | -

Genes: adk, sll1161, sll1054, slr1134, apt, codA, panC_kcy, sll1258, slr0379, gmk, cyaA, ndkR, slr0787, sll1916, dgt, pykF, nrdA, slr0591, upp, pyrR, sll1635, sll1005, sll1108, sll1459